Pathway: Fructose and mannose metabolism - Campylobacter coli RM5611
KEGG pathway ccoi00051
Organism: Campylobacter coli RM5611 (Prokaryotes > Bacteria > Campylobacterota > Campylobacter)
Derived from the reference map by orthology, which does not show that the pathway is active here.
Class: Metabolism > Carbohydrate metabolism

Reactions
* D-Mannose 6-phosphate <=> D-Mannose 1-phosphate (R01818, EC 5.4.2.8). Catalysed by phosphomannomutase / phosphoglucomutase: YSU_01865.
* D-Fructose 1,6-bisphosphate => D-Fructose 6-phosphate. D-Fructose 1,6-bisphosphate + H2O <=> D-Fructose 6-phosphate + Orthophosphate (R00762, EC 3.1.3.11). Catalysed by fructose-1,6-bisphosphatase I: YSU_04850.
* D-Fructose 1,6-bisphosphate <=> D-Glyceraldehyde 3-phosphate. D-Fructose 1,6-bisphosphate <=> Glycerone phosphate + D-Glyceraldehyde 3-phosphate (R01068, EC 4.1.2.13). Catalysed by fructose-bisphosphate aldolase, class II: YSU_02610.
* D-Glyceraldehyde 3-phosphate <=> Glycerone phosphate (R01015, EC 5.3.1.1). Catalysed by triosephosphate isomerase (TIM): YSU_01900.
* D-Fructose 1-phosphate <=> Glycerone phosphate + D-Glyceraldehyde (R02568, EC 4.1.2.13). Catalysed by fructose-bisphosphate aldolase, class II: YSU_02610.
* D-Allose 6-phosphate <=> D-Allulose 6-phosphate (R09030, EC 5.3.1.6). Catalysed by ribose 5-phosphate isomerase B: YSU_04245.
* 2-Dehydro-3-deoxy-L-fuconate => (S)-Lactaldehyde. 2-Dehydro-3-deoxy-L-fuconate <=> Pyruvate + (S)-Lactaldehyde (R13181, EC 4.1.2.64). Catalysed by 2-dehydro-3-deoxy-L-fuconate aldolase: YSU_06445.
* beta-L-Fucopyranose => L-Fucono-1,5-lactone. beta-L-Fucopyranose + NADP+ <=> L-Fucono-1,5-lactone + NADPH + H+ (R13105, EC 1.1.1.435). Catalysed by L-fucose dehydrogenase: YSU_06425.
